One subsystem of AGORA2 Bacillus pumilus TUAT1, a genome-scale metabolic model of Bacillus pumilus TUAT1, version 2.01: 12 reactions and 21 genes.

1. Acetyl-CoA:acetoacetyl-CoA transferase, reversible, EC 2.8.3.8
   Acetoacetyl-CoA + Acetate ⇌ Acetoacetate + Acetyl-CoA  (cytosol)
   Genes: Bacillus_pumilus_TUAT1__.RAST.CDS.655 and Bacillus_pumilus_TUAT1__.RAST.CDS.656
   MetaNetX MNXR340

2. acetoin dehydrogenase complex, EC 2.3.1.190
   (R)-Acetoin + Coenzyme A + Nicotinamide adenine dinucleotide ⇌ Acetaldehyde + Acetyl-CoA + proton + Nicotinamide adenine dinucleotide - reduced  (cytosol)
   Genes: (Bacillus_pumilus_TUAT1__.RAST.CDS.1220 or Bacillus_pumilus_TUAT1__.RAST.CDS.527) and (Bacillus_pumilus_TUAT1__.RAST.CDS.529 or Bacillus_pumilus_TUAT1__.RAST.CDS.1222) and (Bacillus_pumilus_TUAT1__.RAST.CDS.1221 or Bacillus_pumilus_TUAT1__.RAST.CDS.528) and (Bacillus_pumilus_TUAT1__.RAST.CDS.530 or Bacillus_pumilus_TUAT1__.RAST.CDS.1223)
   MetaNetX MNXR9077

3. Acetyl-CoA:butyrate-CoA transferase, reversible, EC 2.8.3.8
   Acetate + Butanoyl-CoA ⇌ Acetyl-CoA + Butyrate  (cytosol)
   Genes: Bacillus_pumilus_TUAT1__.RAST.CDS.655 and Bacillus_pumilus_TUAT1__.RAST.CDS.656
   MetaNetX MNXR980

4. Butyrate kinase, reversible, EC 2.7.2.7
   ATP + Butyrate ⇌ ADP + Butanoyl phosphate  (cytosol)
   Genes: Bacillus_pumilus_TUAT1__.RAST.CDS.2221
   MetaNetX MNXR6040

5. acetolactate decarboxylase, EC 4.1.1.5
   (S)-2-Acetolactate + proton → (R)-Acetoin + Carbon dioxide  (cytosol)
   Genes: Bacillus_pumilus_TUAT1__.RAST.CDS.3417
   MetaNetX MNXR79588

6. R R butanediol dehydrogenase, EC 1.1.1.4
   R R 2 3 Butanediol + Nicotinamide adenine dinucleotide ⇌ (R)-Acetoin + proton + Nicotinamide adenine dinucleotide - reduced  (cytosol)
   Genes: Bacillus_pumilus_TUAT1__.RAST.CDS.2441
   MetaNetX MNXR79587

7. Hydroxymethylglutaryl-CoA lyase, EC 4.1.3.4
   Hydroxymethylglutaryl-CoA → Acetoacetate + Acetyl-CoA  (cytosol)
   Genes: Bacillus_pumilus_TUAT1__.RAST.CDS.1845
   MetaNetX MNXR2984

8. malate decarboxylating oxidoreductase (decarboxylating), EC 1.1.1.83
   D-Malate + Nicotinamide adenine dinucleotide → Carbon dioxide + Nicotinamide adenine dinucleotide - reduced + Pyruvate  (cytosol)
   Genes: Bacillus_pumilus_TUAT1__.RAST.CDS.472 and Bacillus_pumilus_TUAT1__.RAST.CDS.472
   MetaNetX MNXR3382

9. acetoacetyl-CoA reductase reversible
   Acetoacetyl-CoA + proton + Nicotinamide adenine dinucleotide phosphate - reduced → (S)-3-hydroxybutanoyl-CoA(4-) + Nicotinamide adenine dinucleotide phosphate  (cytosol)
   Genes: Bacillus_pumilus_TUAT1__.RAST.CDS.3509

10. (S,S)-Butane-2,3-diol:NAD+ oxidoreductase, EC 1.1.1.76
   (S,S)-2,3-Butanediol + Nicotinamide adenine dinucleotide ⇌ (S)-Acetoin + proton + Nicotinamide adenine dinucleotide - reduced  (cytosol)
   Genes: Bacillus_pumilus_TUAT1__.RAST.CDS.2441
   MetaNetX MNXR7182

11. acyl-CoA dehydrogenase (butanoyl-CoA), EC 1.3.8.1
   crotonoyl-CoA(4-) + proton + Nicotinamide adenine dinucleotide - reduced ⇌ Butanoyl-CoA + Nicotinamide adenine dinucleotide  (cytosol)
   Genes: Bacillus_pumilus_TUAT1__.RAST.CDS.3508 or Bacillus_pumilus_TUAT1__.RAST.CDS.2435 or Bacillus_pumilus_TUAT1__.RAST.CDS.3507 or Bacillus_pumilus_TUAT1__.RAST.CDS.3102
   MetaNetX MNXR410

12. acyl-CoA dehydrogenase (butanoyl-CoA)
   Butanoyl-CoA + Flavin adenine dinucleotide oxidized → crotonoyl-CoA(4-) + Flavin adenine dinucleotide reduced  (cytosol)
   Genes: Bacillus_pumilus_TUAT1__.RAST.CDS.1849

Subsystem: Butanoate metabolism